Fatty acid desaturation (even-chain) in Homo sapiens
Subsystem of blankName (saracardoso/Metabolic_Models), a genome-scale metabolic model of Homo sapiens. It holds 12 reactions and 6 genes.

1. MAR02281, EC 1.14.19.1
   H+ + myristoyl-CoA + NADPH + O2 => (9E)-tetradecenoyl-CoA + 2 H2O + NADP+  (cytosol)
   Genes: SCD or SCD5 Closed in the default model.

2. MAR02282, EC 1.14.19.1
   H+ + myristoyl-CoA + NADPH + O2 => (7Z)-tetradecenoyl-CoA + 2 H2O + NADP+  (cytosol)
   Genes: SCD or SCD5 Closed in the default model.

3. MAR02284, EC 1.14.19.1
   H+ + myristoyl-CoA + NADPH + O2 => 5-tetradecenoyl-CoA + 2 H2O + NADP+  (cytosol)
   Genes: SCD or SCD5 Closed in the default model.

4. MAR02286, EC 1.14.19.1
   H+ + NADPH + O2 + palmitoyl-CoA => 2 H2O + NADP+ + palmitoleoyl-CoA  (cytosol)
   Genes: SCD or SCD5 Closed in the default model.

5. MAR02287, EC 1.14.19.1
   H+ + NADPH + O2 + palmitoyl-CoA => 7-hexadecenoyl-CoA + 2 H2O + NADP+  (cytosol)
   Genes: SCD or SCD5 Closed in the default model.

6. MAR02292, EC 1.14.19.1
   H+ + NADPH + O2 + stearoyl-CoA => (13Z)-octadecenoyl-CoA + 2 H2O + NADP+  (cytosol)
   Genes: SCD or SCD5 Closed in the default model.

7. MAR02293, EC 1.14.19.1
   H+ + NADPH + O2 + stearoyl-CoA => cis-vaccenoyl-CoA + 2 H2O + NADP+  (cytosol)
   Genes: SCD or SCD5

8. MAR02294, EC 1.14.19.1
   H+ + NADPH + O2 + stearoyl-CoA => 2 H2O + NADP+ + oleoyl-CoA  (cytosol)
   Genes: SCD or SCD5 or FADS6 Closed in the default model.

9. MAR02359, EC 1.14.19.-
   H+ + NADPH + O2 + oleoyl-CoA => (6Z,9Z)-octadecadienoyl-CoA + 2 H2O + NADP+  (cytosol)
   Genes: FADS2 or FADS1 or FADS3 Closed in the default model.

10. MAR02295, EC 1.14.19.1
   H+ + NADPH + O2 + stearoyl-CoA => (9E)-octadecenoyl-CoA + 2 H2O + NADP+  (cytosol)
   Genes: SCD or SCD5 Closed in the default model.

11. MAR02296, EC 1.14.19.1
   H+ + NADPH + O2 + stearoyl-CoA => (7Z)-octadecenoyl-CoA + 2 H2O + NADP+  (cytosol)
   Genes: SCD or SCD5

12. MAR02365, EC 1.14.19.-
   (8Z,11Z)-eicosadienoyl-CoA + H+ + NADPH + O2 => (5Z,8Z,11Z)-eicosatrienoyl-CoA + 2 H2O + NADP+  (cytosol)
   Genes: FADS2 or FADS1 or FADS3

Genes: SCD, SCD5, FADS6, FADS2, FADS1, FADS3